AGORA 1.03 Dialister invisus DSM 15470: Valine, leucine, and isoleucine metabolism
Organism: Dialister invisus DSM 15470
8 reactions and 1 gene.

1. L-leucine:NAD+ oxidoreductase(deaminating) (LLEUDr), EC 1.4.1.9
   H2O + L-leucine + NAD+ <=> 4-methyl-2-oxopentanoate + H+ + NADH + Ammonium  (cytosol)
   Genes: unknown gene

2. 2-oxoisovalerate dehydrogenase (acylating; 4-methyl-2-oxopentaoate) (OIVD1r), EC 1.2.1, 1.2.1.25
   4-methyl-2-oxopentanoate + CoA + NAD+ <=> CO2 + Isovaleryl-CoA + NADH  (cytosol)
   Genes: unknown gene

3. ile-L[c]:nad[c]+ oxidoreductase(deaminating) (L_ILE3MR)
   H2O + L-isoleucine + NAD+ <=> 3-methyl-2-oxopentanoate + H+ + NADH + Ammonium  (cytosol)
   Genes: unknown gene

4. 2-oxoisovalerate dehydrogenase (acylating; 3-methyl-2-oxopentanoate) (OIVD3), EC 1.2.1, 1.2.1.25
   3-methyl-2-oxopentanoate + CoA + NAD+ => 2-methylbutanoyl-CoA(4-) + CO2 + NADH  (cytosol)
   Genes: unknown gene

5. (S)-2-methylbutanoyl-CoA:oxygen 2,3-oxidoreductase (ACOAD20), EC 1.3.99.2
   2 2-methylbutanoyl-CoA(4-) + O2 => 2 2-methylcrotonoyl-CoA(4-) + 2 H2O  (cytosol)
   Genes: g.2571.peg.518

6. Methylmalonyl Coenzyme A Decarboxylase (MMCD), EC 4.1.1.41, 4.1.1.9
   H+ + (S)-methylmalonyl-CoA(5-) => CO2 + Propanoyl-CoA  (cytosol)

7. 2-oxoisovalerate dehydrogenase (acylating; 3-methyl-2-oxobutanoate) (OIVD2), EC 1.2.1.25
   3-methyl-2-oxobutanoate + CoA + NAD+ => CO2 + isobutyryl-CoA(4-) + NADH  (cytosol)

8. acyl-CoA dehydrogenase (Isobutiryl-CoA) (ACOADH2), EC 1.3.99.2
   2 isobutyryl-CoA(4-) + O2 => 2 2-Methylprop-2-enoyl-CoA + 2 H2O  (cytosol)
   Genes: g.2571.peg.518